Histidine metabolism in an organism or community that the file does not name
Subsystem of NT5004 (franciscozorrilla/melanie_screen_GEMs), a genome-scale metabolic model of an organism or community that the file does not name. It holds 14 reactions and 14 genes.
The model file names no subsystems; reactions are grouped by the subsystem or pathway that their identifiers have in BiGG, VMH, KEGG or MetaCyc, so a group may be only a fragment of its pathway.

- H2O + N-Formyl-L-glutamate → Formate + L-Glutamate + 2 H+ in the cytosol. N-Formyl-L-glutamate amidohydrolase (EC 3.5.1.68), no gene assigned.
- L-Glutamate + 3-(Imidazol-4-yl)-2-oxopropyl phosphate → 2-Oxoglutarate + L-Histidinol phosphate in the cytosol. Histidinol-phosphate transaminase (EC 2.6.1.9), encoded by NZ_CP040530_1_2913.
- H2O + L-Histidinol phosphate → L-Histidinol + Phosphate in the cytosol. Histidinol-phosphatase (EC 3.1.3.15), encoded by NZ_CP040530_1_2162 or NZ_CP040530_1_2914 or NZ_CP040530_1_664.
- H2O + L-Histidinol + 2 NAD+ → 3 H+ + L-Histidine + 2 NADH in the cytosol. Histidinol dehydrogenase (EC 1.1.1.23), encoded by NZ_CP040530_1_2912.
- L-Histidine → Ammonium + Urocanate in the cytosol. Histidase r (EC 4.3.1.3), encoded by NZ_CP040530_1_546.
- H2O + Urocanate → 4-Imidazolone-5-propanoate in the cytosol. Urocanase (EC 4.2.1.49), encoded by NZ_CP040530_1_550.
- H2O + 4-Imidazolone-5-propanoate → H+ + N-Formimidoyl-L-glutamate in the cytosol. Imidazolonepropionase (EC 3.5.2.7), encoded by NZ_CP040530_1_548.
- ATP + Alpha-D-Ribose 5-phosphate ⇌ AMP + H+ + 5-Phospho-alpha-D-ribose 1-diphosphate in the cytosol. Phosphoribosylpyrophosphate synthetase (EC 2.7.6.1), encoded by NZ_CP040530_1_3466.
- ATP + 5-Phospho-alpha-D-ribose 1-diphosphate → Diphosphate + 1-(5-Phosphoribosyl)-ATP in the cytosol. ATP phosphoribosyltransferase (EC 2.4.2.17), encoded by NZ_CP040530_1_2911.
- H2O + 1-(5-Phosphoribosyl)-ATP → H+ + Diphosphate + 1-(5-Phosphoribosyl)-AMP in the cytosol. Phosphoribosyl-ATP pyrophosphatase (EC 3.6.1.31), encoded by NZ_CP040530_1_4110.
- H2O + 1-(5-Phosphoribosyl)-AMP → 1-(5-Phosphoribosyl)-5-[(5-phosphoribosylamino)methylideneamino]imidazole-4-carboxamide in the cytosol. Phosphoribosyl-AMP cyclohydrolase (EC 3.5.4.19), encoded by NZ_CP040530_1_4110.
- 1-(5-Phosphoribosyl)-5-[(5-phosphoribosylamino)methylideneamino]imidazole-4-carboxamide ⇌ 5-[(5-phospho-1-deoxyribulos-1-ylamino)methylideneamino]-1-(5-phosphoribosyl)imidazole-4-carboxamide in the cytosol. 1-(5-phosphoribosyl)-5-[(5-phosphoribosylamino)methylideneamino)imidazole-4-carboxamide isomerase (EC 5.3.1.16), encoded by NZ_CP040530_1_4112.
- L-Glutamine + 5-[(5-phospho-1-deoxyribulos-1-ylamino)methylideneamino]-1-(5-phosphoribosyl)imidazole-4-carboxamide → 5-Amino-1-(5-Phospho-D-ribosyl)imidazole-4-carboxamide + D-erythro-1-(Imidazol-4-yl)glycerol 3-phosphate + L-Glutamate + H+ in the cytosol. Imidazole-glycerol-3-phosphate synthase (EC 4.1.3.-), encoded by NZ_CP040530_1_4111 or NZ_CP040530_1_4113.
- D-erythro-1-(Imidazol-4-yl)glycerol 3-phosphate → H2O + 3-(Imidazol-4-yl)-2-oxopropyl phosphate in the cytosol. Imidazoleglycerol-phosphate dehydratase (EC 4.2.1.19), encoded by NZ_CP040530_1_2914.